ecYeast9-basic (HanhanXioyoge/ECOMAP): Reactions with no subsystem (part 5 of 6)
Organism: Saccharomyces cerevisiae S288C
1079 reactions and 560 genes.

878. PI 3,5-P2 phosphatase (1-18:0, 2-16:1), cytoplasm, EC 3.1.3.-, 3.1.3.36
   H2O + 1-phosphatidyl-1D-myo-inositol 3,5-bisphosphate (1-18:0, 2-16:1) + 3.14588 prot_pool -> 2 H+ + phosphate + 1-phosphatidyl-1D-myo-inositol 3-phosphate (1-18:0, 2-16:1)  (cytoplasm)
   Genes: INP52 or INP53

879. PI 3-P phosphatase (1-18:0, 2-16:1), cytoplasm, EC 3.1.3.-, 3.1.3.36, 3.1.3.64
   H2O + 1-phosphatidyl-1D-myo-inositol 3-phosphate (1-18:0, 2-16:1) + 2.02404 prot_pool -> 2 H+ + phosphate + 1-phosphatidyl-1D-myo-inositol (1-18:0, 2-16:1)  (cytoplasm)
   Genes: YMR1 or INP52 or INP53

880. 1-phosphatidyl-1D-myo-inositol (1-18:0, 2-16:1) [cytoplasm] SLIME rxn
   1-phosphatidyl-1D-myo-inositol (1-18:0, 2-16:1) -> 0.837082 1-phosphatidyl-1D-myo-inositol backbone + 0.254413 C16:1 chain + 0.284483 C18:0 chain  (cytoplasm)

881. PI 3,5-P2 phosphatase (1-18:1, 2-16:1), cytoplasm, EC 3.1.3.-, 3.1.3.36
   H2O + 1-phosphatidyl-1D-myo-inositol 3,5-bisphosphate (1-18:1, 2-16:1) + 3.14588 prot_pool -> 2 H+ + phosphate + 1-phosphatidyl-1D-myo-inositol 3-phosphate (1-18:1, 2-16:1)  (cytoplasm)
   Genes: INP52 or INP53

882. PI 3-P phosphatase (1-18:1, 2-16:1), cytoplasm, EC 3.1.3.-, 3.1.3.36, 3.1.3.64
   H2O + 1-phosphatidyl-1D-myo-inositol 3-phosphate (1-18:1, 2-16:1) + 2.02404 prot_pool -> 2 H+ + phosphate + 1-phosphatidyl-1D-myo-inositol (1-18:1, 2-16:1)  (cytoplasm)
   Genes: YMR1 or INP52 or INP53

883. 1-phosphatidyl-1D-myo-inositol (1-18:1, 2-16:1) [cytoplasm] SLIME rxn
   1-phosphatidyl-1D-myo-inositol (1-18:1, 2-16:1) -> 0.835066 1-phosphatidyl-1D-myo-inositol backbone + 0.254413 C16:1 chain + 0.282467 C18:1 chain  (cytoplasm)

884. PI 3,5-P2 phosphatase (1-16:0, 2-18:1), cytoplasm, EC 3.1.3.-, 3.1.3.36
   H2O + 1-phosphatidyl-1D-myo-inositol 3,5-bisphosphate (1-16:0, 2-18:1) + 3.14588 prot_pool -> 2 H+ + phosphate + 1-phosphatidyl-1D-myo-inositol 3-phosphate (1-16:0, 2-18:1)  (cytoplasm)
   Genes: INP52 or INP53

885. PI 3-P phosphatase (1-16:0, 2-18:1), cytoplasm, EC 3.1.3.-, 3.1.3.36, 3.1.3.64
   H2O + 1-phosphatidyl-1D-myo-inositol 3-phosphate (1-16:0, 2-18:1) + 2.02404 prot_pool -> 2 H+ + phosphate + 1-phosphatidyl-1D-myo-inositol (1-16:0, 2-18:1)  (cytoplasm)
   Genes: YMR1 or INP52 or INP53

886. 1-phosphatidyl-1D-myo-inositol (1-16:0, 2-18:1) [cytoplasm] SLIME rxn
   1-phosphatidyl-1D-myo-inositol (1-16:0, 2-18:1) -> 0.837082 1-phosphatidyl-1D-myo-inositol backbone + 0.256429 C16:0 chain + 0.282467 C18:1 chain  (cytoplasm)

887. PI 3,5-P2 phosphatase (1-16:1, 2-18:1), cytoplasm, EC 3.1.3.-, 3.1.3.36
   H2O + 1-phosphatidyl-1D-myo-inositol 3,5-bisphosphate (1-16:1, 2-18:1) + 3.14588 prot_pool -> 2 H+ + phosphate + 1-phosphatidyl-1D-myo-inositol 3-phosphate (1-16:1, 2-18:1)  (cytoplasm)
   Genes: INP52 or INP53

888. PI 3-P phosphatase (1-16:1, 2-18:1), cytoplasm, EC 3.1.3.-, 3.1.3.36, 3.1.3.64
   H2O + 1-phosphatidyl-1D-myo-inositol 3-phosphate (1-16:1, 2-18:1) + 2.02404 prot_pool -> 2 H+ + phosphate + 1-phosphatidyl-1D-myo-inositol (1-16:1, 2-18:1)  (cytoplasm)
   Genes: YMR1 or INP52 or INP53

889. 1-phosphatidyl-1D-myo-inositol (1-16:1, 2-18:1) [cytoplasm] SLIME rxn
   1-phosphatidyl-1D-myo-inositol (1-16:1, 2-18:1) -> 0.835066 1-phosphatidyl-1D-myo-inositol backbone + 0.254413 C16:1 chain + 0.282467 C18:1 chain  (cytoplasm)

890. PI 3,5-P2 phosphatase (1-18:0, 2-18:1), cytoplasm, EC 3.1.3.-, 3.1.3.36
   H2O + 1-phosphatidyl-1D-myo-inositol 3,5-bisphosphate (1-18:0, 2-18:1) + 3.14588 prot_pool -> 2 H+ + phosphate + 1-phosphatidyl-1D-myo-inositol 3-phosphate (1-18:0, 2-18:1)  (cytoplasm)
   Genes: INP52 or INP53

891. PI 3-P phosphatase (1-18:0, 2-18:1), cytoplasm, EC 3.1.3.-, 3.1.3.36, 3.1.3.64
   H2O + 1-phosphatidyl-1D-myo-inositol 3-phosphate (1-18:0, 2-18:1) + 2.02404 prot_pool -> 2 H+ + phosphate + 1-phosphatidyl-1D-myo-inositol (1-18:0, 2-18:1)  (cytoplasm)
   Genes: YMR1 or INP52 or INP53

892. 1-phosphatidyl-1D-myo-inositol (1-18:0, 2-18:1) [cytoplasm] SLIME rxn
   1-phosphatidyl-1D-myo-inositol (1-18:0, 2-18:1) -> 0.865136 1-phosphatidyl-1D-myo-inositol backbone + 0.284483 C18:0 chain + 0.282467 C18:1 chain  (cytoplasm)

893. PI 3,5-P2 phosphatase (1-18:1, 2-18:1), cytoplasm, EC 3.1.3.-, 3.1.3.36
   H2O + 1-phosphatidyl-1D-myo-inositol 3,5-bisphosphate (1-18:1, 2-18:1) + 3.14588 prot_pool -> 2 H+ + phosphate + 1-phosphatidyl-1D-myo-inositol 3-phosphate (1-18:1, 2-18:1)  (cytoplasm)
   Genes: INP52 or INP53

894. PI 3-P phosphatase (1-18:1, 2-18:1), cytoplasm, EC 3.1.3.-, 3.1.3.36, 3.1.3.64
   H2O + 1-phosphatidyl-1D-myo-inositol 3-phosphate (1-18:1, 2-18:1) + 2.02404 prot_pool -> 2 H+ + phosphate + 1-phosphatidyl-1D-myo-inositol (1-18:1, 2-18:1)  (cytoplasm)
   Genes: YMR1 or INP52 or INP53

895. 1-phosphatidyl-1D-myo-inositol (1-18:1, 2-18:1) [cytoplasm] SLIME rxn
   1-phosphatidyl-1D-myo-inositol (1-18:1, 2-18:1) -> 0.86312 1-phosphatidyl-1D-myo-inositol backbone + 0.564934 C18:1 chain  (cytoplasm)

896. PI 4,5-P2 phosphatase (1-16:0, 2-16:1), cytoplasm, EC 3.1.3.-, 3.1.3.36
   H2O + 1-phosphatidyl-1D-myo-inositol 4,5-bisphosphate (1-16:0, 2-16:1) + 2.73813 prot_pool -> 2 H+ + phosphate + 1-phosphatidyl-1D-myo-inositol 4-phosphate (1-16:0, 2-16:1)  (cytoplasm)
   Genes: INP51 or INP52 or INP53

897. PI 4-P phosphatase (1-16:0, 2-16:1), cytoplasm, EC 3.1.3.-, 3.1.3.36
   H2O + 1-phosphatidyl-1D-myo-inositol 4-phosphate (1-16:0, 2-16:1) + 3.14588 prot_pool -> 2 H+ + phosphate + 1-phosphatidyl-1D-myo-inositol (1-16:0, 2-16:1)  (cytoplasm)
   Genes: INP52 or INP53

898. PI 4,5-P2 phosphatase (1-16:1, 2-16:1), cytoplasm, EC 3.1.3.-, 3.1.3.36
   H2O + 1-phosphatidyl-1D-myo-inositol 4,5-bisphosphate (1-16:1, 2-16:1) + 2.73813 prot_pool -> 2 H+ + phosphate + 1-phosphatidyl-1D-myo-inositol 4-phosphate (1-16:1, 2-16:1)  (cytoplasm)
   Genes: INP51 or INP52 or INP53

899. PI 4-P phosphatase (1-16:1, 2-16:1), cytoplasm, EC 3.1.3.-, 3.1.3.36
   H2O + 1-phosphatidyl-1D-myo-inositol 4-phosphate (1-16:1, 2-16:1) + 3.14588 prot_pool -> 2 H+ + phosphate + 1-phosphatidyl-1D-myo-inositol (1-16:1, 2-16:1)  (cytoplasm)
   Genes: INP52 or INP53

900. PI 4,5-P2 phosphatase (1-18:0, 2-16:1), cytoplasm, EC 3.1.3.-, 3.1.3.36
   H2O + 1-phosphatidyl-1D-myo-inositol 4,5-bisphosphate (1-18:0, 2-16:1) + 2.73813 prot_pool -> 2 H+ + phosphate + 1-phosphatidyl-1D-myo-inositol 4-phosphate (1-18:0, 2-16:1)  (cytoplasm)
   Genes: INP51 or INP52 or INP53

901. PI 4-P phosphatase (1-18:0, 2-16:1), cytoplasm, EC 3.1.3.-, 3.1.3.36
   H2O + 1-phosphatidyl-1D-myo-inositol 4-phosphate (1-18:0, 2-16:1) + 3.14588 prot_pool -> 2 H+ + phosphate + 1-phosphatidyl-1D-myo-inositol (1-18:0, 2-16:1)  (cytoplasm)
   Genes: INP52 or INP53

902. PI 4,5-P2 phosphatase (1-18:1, 2-16:1), cytoplasm, EC 3.1.3.-, 3.1.3.36
   H2O + 1-phosphatidyl-1D-myo-inositol 4,5-bisphosphate (1-18:1, 2-16:1) + 2.73813 prot_pool -> 2 H+ + phosphate + 1-phosphatidyl-1D-myo-inositol 4-phosphate (1-18:1, 2-16:1)  (cytoplasm)
   Genes: INP51 or INP52 or INP53

903. PI 4-P phosphatase (1-18:1, 2-16:1), cytoplasm, EC 3.1.3.-, 3.1.3.36
   H2O + 1-phosphatidyl-1D-myo-inositol 4-phosphate (1-18:1, 2-16:1) + 3.14588 prot_pool -> 2 H+ + phosphate + 1-phosphatidyl-1D-myo-inositol (1-18:1, 2-16:1)  (cytoplasm)
   Genes: INP52 or INP53

904. PI 4,5-P2 phosphatase (1-16:0, 2-18:1), cytoplasm, EC 3.1.3.-, 3.1.3.36
   H2O + 1-phosphatidyl-1D-myo-inositol 4,5-bisphosphate (1-16:0, 2-18:1) + 2.73813 prot_pool -> 2 H+ + phosphate + 1-phosphatidyl-1D-myo-inositol 4-phosphate (1-16:0, 2-18:1)  (cytoplasm)
   Genes: INP51 or INP52 or INP53

905. PI 4-P phosphatase (1-16:0, 2-18:1), cytoplasm, EC 3.1.3.-, 3.1.3.36
   H2O + 1-phosphatidyl-1D-myo-inositol 4-phosphate (1-16:0, 2-18:1) + 3.14588 prot_pool -> 2 H+ + phosphate + 1-phosphatidyl-1D-myo-inositol (1-16:0, 2-18:1)  (cytoplasm)
   Genes: INP52 or INP53

906. PI 4,5-P2 phosphatase (1-16:1, 2-18:1), cytoplasm, EC 3.1.3.-, 3.1.3.36
   H2O + 1-phosphatidyl-1D-myo-inositol 4,5-bisphosphate (1-16:1, 2-18:1) + 2.73813 prot_pool -> 2 H+ + phosphate + 1-phosphatidyl-1D-myo-inositol 4-phosphate (1-16:1, 2-18:1)  (cytoplasm)
   Genes: INP51 or INP52 or INP53

907. PI 4-P phosphatase (1-16:1, 2-18:1), cytoplasm, EC 3.1.3.-, 3.1.3.36
   H2O + 1-phosphatidyl-1D-myo-inositol 4-phosphate (1-16:1, 2-18:1) + 3.14588 prot_pool -> 2 H+ + phosphate + 1-phosphatidyl-1D-myo-inositol (1-16:1, 2-18:1)  (cytoplasm)
   Genes: INP52 or INP53

908. PI 4,5-P2 phosphatase (1-18:0, 2-18:1), cytoplasm, EC 3.1.3.-, 3.1.3.36
   H2O + 1-phosphatidyl-1D-myo-inositol 4,5-bisphosphate (1-18:0, 2-18:1) + 2.73813 prot_pool -> 2 H+ + phosphate + 1-phosphatidyl-1D-myo-inositol 4-phosphate (1-18:0, 2-18:1)  (cytoplasm)
   Genes: INP51 or INP52 or INP53

909. PI 4-P phosphatase (1-18:0, 2-18:1), cytoplasm, EC 3.1.3.-, 3.1.3.36
   H2O + 1-phosphatidyl-1D-myo-inositol 4-phosphate (1-18:0, 2-18:1) + 3.14588 prot_pool -> 2 H+ + phosphate + 1-phosphatidyl-1D-myo-inositol (1-18:0, 2-18:1)  (cytoplasm)
   Genes: INP52 or INP53

910. PI 4,5-P2 phosphatase (1-18:1, 2-18:1), cytoplasm, EC 3.1.3.-, 3.1.3.36
   H2O + 1-phosphatidyl-1D-myo-inositol 4,5-bisphosphate (1-18:1, 2-18:1) + 2.73813 prot_pool -> 2 H+ + phosphate + 1-phosphatidyl-1D-myo-inositol 4-phosphate (1-18:1, 2-18:1)  (cytoplasm)
   Genes: INP51 or INP52 or INP53

911. PI 4-P phosphatase (1-18:1, 2-18:1), cytoplasm, EC 3.1.3.-, 3.1.3.36
   H2O + 1-phosphatidyl-1D-myo-inositol 4-phosphate (1-18:1, 2-18:1) + 3.14588 prot_pool -> 2 H+ + phosphate + 1-phosphatidyl-1D-myo-inositol (1-18:1, 2-18:1)  (cytoplasm)
   Genes: INP52 or INP53

912. lysoPA phosphatase (16:0), cytoplasm
   H2O + 1-acyl-sn-glycerol 3-phosphate (16:0) + 4.66604 prot_pool -> 2 H+ + phosphate + 1-monoglyceride (16:0)  (cytoplasm)
   Genes: PHM8

913. lysoPA phosphatase (16:1), cytoplasm
   H2O + 1-acyl-sn-glycerol 3-phosphate (16:1) + 2.86621 prot_pool -> 2 H+ + phosphate + 1-monoglyceride (16:1)  (cytoplasm)
   Genes: PHM8

914. lysoPA phosphatase (18:0), cytoplasm
   H2O + 1-acyl-sn-glycerol 3-phosphate (18:0) + 5.21146 prot_pool -> 2 H+ + phosphate + 1-monoglyceride (18:0)  (cytoplasm)
   Genes: PHM8

915. lysoPA phosphatase (18:1), cytoplasm
   H2O + 1-acyl-sn-glycerol 3-phosphate (18:1) + 3.00971 prot_pool -> 2 H+ + phosphate + 1-monoglyceride (18:1)  (cytoplasm)
   Genes: PHM8

916. palmitate [cytoplasm] SLIME rxn
   palmitate -> 0.255421 fatty acid backbone + 0.256429 C16:0 chain  (cytoplasm)

917. palmitoleate [cytoplasm] SLIME rxn
   palmitoleate -> 0.253405 fatty acid backbone + 0.254413 C16:1 chain  (cytoplasm)

918. stearate [cytoplasm] SLIME rxn
   stearate -> 0.283475 fatty acid backbone + 0.284483 C18:0 chain  (cytoplasm)

919. raffinose invertase
   H2O + raffinose -> D-fructose + melibiose  (extracellular)

920. non-growth associated maintenance reaction
   ATP + H2O -> ADP + H+ + phosphate  (cytoplasm)

921. (R)-Acetoin:NAD+ oxidoreductase, EC 1.1.1.303
   H+ + NADH + diacetyl + 0.0113622 prot_pool -> (R)-acetoin + NAD  (cytoplasm)
   Genes: BDH2

922. Glutamyl-tRNA(Gln) amidotransferase subunit B, mitochondrial (Glu-AdT subunit B) (EC 6.3.5.-) (Cytochrome c oxidase assembly factor PET112)
   ATP [mitochondrion] + H2O [mitochondrion] + L-glutamyl-tRNA(Gln) [mitochondrion] + L-glutamine [mitochondrion] + 14.9261 prot_pool [cytoplasm] -> ADP [mitochondrion] + H+ [mitochondrion] + L-glutamate [mitochondrion] + phosphate [mitochondrion] + Gln-tRNA(Gln) [mitochondrion]
   Genes: PET112

923. ATP:alpha-D-galactose 1-phosphotransferase
   ATP + alpha-D-Galactose + 7.54001 prot_pool -> ADP + alpha-D-galactose 1-phosphate + H+  (cytoplasm)
   Genes: GAL3

924. Indole-3-acetamide amidohydrolase, EC 3.5.1.4
   H2O + (Indol-3-yl)acetamide + 0.00236396 prot_pool -> ammonium + indole-3-acetate  (cytoplasm)
   Genes: AMD2

925. nitric oxide, NADH2:oxygen oxidoreductase, EC 1.14.12.17
   NADH + 2 oxygen + 2 nitric oxide + 0.155021 prot_pool -> H+ + NAD + 2 nitrate  (cytoplasm)
   Genes: YHB1

926. nitric oxide, NADPH2:oxygen oxidoreductase, EC 1.14.12.17
   NADPH + 2 oxygen + 2 nitric oxide + 0.01851 prot_pool -> H+ + NADP(+) + 2 nitrate  (cytoplasm)
   Genes: YHB1

927. Putative lipoate-protein ligase A (EC 6.3.1.20) (Altered inheritance rate of mitochondria protein 22)
   ATP + H+ + (R)-Lipoate + 98.1683 prot_pool -> diphosphate + Lipoyl-AMP  (cytoplasm)
   Genes: AIM22

928. [lipoyl-carrier protein]-L-lysine:lipoate ligase (AMP-forming), EC 6.3.1.20
   ATP + (R)-Lipoate + Apoprotein + 98.1683 prot_pool -> AMP + diphosphate + Protein N6-(lipoyl)lysine  (cytoplasm)
   Genes: AIM22

929. nucleoside-triphosphate diphosphohydrolase, EC 3.6.1.9
   H2O + ribonucleoside 5'-triphosphate + 0.013668 prot_pool -> diphosphate + H+ + ribonucleoside 5'-phosphate  (cytoplasm)
   Genes: HAM1

930. superoxide:superoxide oxidoreductase, EC 1.15.1.1
   2 H+ + 2 superoxide + 8.80833e-05 prot_pool -> hydrogen peroxide + oxygen  (cytoplasm)
   Genes: SOD1

931. diphthine:ammonia ligase (AMP-forming), EC 6.3.1.14
   ammonium + ATP + Peptide diphthine + 8.00766 prot_pool -> AMP + diphosphate + H+ + Peptide diphthamide  (cytoplasm)
   Genes: DPH6

932. ATP:D-glucosamine 6-phosphotransferase, EC 2.7.1.1
   ATP + D-Glucosamine + 0.218339 prot_pool -> ADP + alpha-D-glucosamine 6-phosphate + H+  (cytoplasm)
   Genes: NGK1

933. ATP:D-fructose 6-phosphotransferase, EC 2.7.1.1
   ATP + beta-D-Fructose + 0.218339 prot_pool -> ADP + H+ + beta-D-Fructose 6-phosphate  (cytoplasm)
   Genes: NGK1

934. D-Glucuronolactone:NAD+ oxidoreductase, EC 1.2.1.3
   2 H2O + NAD + D-Glucuronolactone + 0.0694201 prot_pool -> 3 H+ + NADH + D-Glucarate  (cytoplasm)
   Genes: HFD1

935. Putative esterase YMR210W (EC 3.1.1.-)
   H2O + 1-oleoyl-sn-glycerol + 7.13022 prot_pool -> glycerol + H+ + oleate  (cytoplasm)
   Genes: MGL2

936. oleate [cytoplasm] SLIME rxn
   oleate -> 0.281459 fatty acid backbone + 0.282467 C18:1 chain  (cytoplasm)

937. Polyphosphate phosphohydrolase (reversible), EC 3.6.1.10, 3.6.1.-, 3.6.1.11
   H+ + 2 phosphate + 0.00326741 prot_pool -> H2O + polyphosphate  (cytoplasm)
   Genes: PPX1 or PPN1

938. Polyphosphate phosphohydrolase, EC 3.6.1.10, 3.6.1.-, 3.6.1.11
   H2O + polyphosphate + 0.0108819 prot_pool -> H+ + 2 phosphate  (cytoplasm)
   Genes: PPX1 or PPN1

939. Glycerol-2-phosphate phosphohydrolase, EC 3.1.3.19
   H2O + glycerol 2-phosphate(2-) -> glycerol + phosphate  (cytoplasm)

940. acid phosphatase / phosphotransferase, EC 3.1.3.-
   H2O + O-phospho-L-threonine -> L-threonine + phosphate  (cytoplasm)

941. Guanosine 3'-phosphate phosphohydrolase, EC 3.1.3.6
   H2O + 3'-GMP -> guanosine + phosphate  (cytoplasm)

942. 2-phosphoglycolate phosphohydrolase, EC 3.1.3.18
   H2O + 2-phosphoglycolate -> phosphate + glycolate  (cytoplasm)

943. alkaline phosphatase, EC 3.1.3.-
   H2O + cysteamine S-phosphate -> phosphate + cysteamine  (cytoplasm)

944. Cysteamine:oxygen oxidoreductase, EC 1.13.11.19
   oxygen + cysteamine -> H+ + hypotaurine  (cytoplasm)

945. hypotaurine:NAD+ oxidoreductase, EC 1.8.1.3
   H2O + NAD + hypotaurine -> H+ + NADH + taurine  (cytoplasm)

946. Uridine 3'-monophosphate phosphohydrolase, EC 3.1.3.6
   H2O + 3'-UMP -> phosphate + uridine  (cytoplasm)

947. dipeptidase, EC 3.4.13.18
   H2O + Gly-Met -> L-methionine + L-glycine  (vacuole)

948. R07420
   N-phosphocreatine -> phosphate + creatinine  (cytoplasm)

949. acid phosphatase / phosphotransferase
   H2O + O(4)-phospho-L-tyrosine -> L-tyrosine + phosphate  (cytoplasm)

950. cyclic phosphodiesterase, EC 3.1.4.37
   H2O + 2',3'-cyclic + 0.00439382 prot_pool -> H+ + uridine 2'-phosphate  (cytoplasm)
   Genes: CPD1

951. alkaline phosphatase, EC 3.1.3.-
   H2O + uridine 2'-phosphate -> phosphate + uridine  (cytoplasm)

952. 3-Sulfino-L-alanine 4-carboxy-lyase, EC 3.13.1.-
   H2O + 3-sulfino-L-alanine -> H+ + L-alanine + sulphite  (cytoplasm)

953. adenosine 3'-phosphate phosphohydrolase, EC 3.1.3.6
   H2O + 3'-AMP -> adenosine + phosphate  (cytoplasm)

954. alpha-glucosidase, EC 3.2.1.20
   H2O + 6-O-alpha-D-glucopyranosyl-D-fructofuranose -> D-fructose + D-glucose  (cytoplasm)

955. D-Gluconate:NADP+ 5-oxidoreductase, EC 1.1.1.-, 1.1.1.69
   H+ + NADPH + 5-dehydro-D-gluconate -> NADP(+) + D-gluconate  (cytoplasm)

956. dipeptidase, EC 3.4.13.18
   H2O + Ala-Asp -> L-aspartate + L-alanine  (vacuole)

957. cyclic phosphodiesterase, EC 3.1.4.37
   H2O + 2',3'-cyclic + 0.00439382 prot_pool -> H+ + cytidine 2'-phosphate  (cytoplasm)
   Genes: CPD1

958. alkaline phosphatase, EC 3.1.3.-
   H2O + cytidine 2'-phosphate -> cytidine + phosphate  (cytoplasm)

959. ATP:D-tagatose 6-phosphotransferase, EC 2.7.1.101
   ATP + D-tagatose -> ADP + H+ + D-tagatofuranose 6-phosphate  (cytoplasm)

960. Triphosphate phosphohydrolase, EC 3.6.1.25
   H2O + triphosphate + 0.00158407 prot_pool -> diphosphate + phosphate  (cytoplasm)
   Genes: PPX1 or PPN1

961. L-alanyl-gamma-L-glutamate peptidase, EC 3.4.13.18
   H2O + Ala-Glu -> L-glutamate + L-alanine  (vacuole)

962. L-cysteate bisulfite-lyase (deaminating), EC 4.4.1.25
   H2O + L-cysteate -> ammonium + H+ + pyruvate + sulphite  (cytoplasm)

963. cyclic phosphodiesterase, EC 3.1.4.37
   H2O + 2',3'-cyclic + 0.00439382 prot_pool -> H+ + guanosine 2'-monophosphate  (cytoplasm)
   Genes: CPD1

964. alkaline phosphatase, EC 3.1.3.-
   H2O + guanosine 2'-monophosphate -> guanosine + phosphate  (cytoplasm)

965. deoxynucleotide 3'-phosphatase, EC 3.1.3.34
   H2O + thymidine 3'-monophosphate -> phosphate + thymidine  (cytoplasm)

966. cytosol nonspecific dipeptidase, EC 3.4.13.18
   H2O + Ala-Gln -> L-glutamine + L-alanine  (vacuole)

967. Cytosol non-specific dipeptidase, EC 3.4.13.18
   H2O + Ala-His -> L-histidine + L-alanine  (vacuole)

968. Cytosol non-specific dipeptidase, EC 3.4.13.18
   H2O + Ala-Thr -> L-alanine + L-threonine  (vacuole)

969. Cytosol non-specific dipeptidase, EC 3.4.13.18
   H2O + Gly-Asn -> L-asparagine + L-glycine  (vacuole)

970. Cytosol non-specific dipeptidase, EC 3.4.13.18
   H2O + Gly-Gln -> L-glutamine + L-glycine  (vacuole)

971. glycerol-1-phosphate phosphohydrolase
   H2O + glycerol 1-phosphate + 0.692304 prot_pool -> glycerol + phosphate  (cytoplasm)
   Genes: GPP1 or GPP2

972. nucleotide-specific phosphatase (thymidine 5'-monophosphate)
   H2O + thymidine 5'-monophosphate -> phosphate + thymidine  (cytoplasm)

973. cytosol nonspecific dipeptidase, EC 3.4.13.18
   H2O + Gly-Glu -> L-glutamate + L-glycine  (vacuole)

974. arabinose reductase (D-arabinose)
   D-arabinose + H+ + NADPH -> NADP(+) + D-arabinitol  (cytoplasm)

975. D-arabinitol:NAT 4-oxidoreductase, EC 1.1.1.11
   NAD + D-arabinitol -> D-xylulose + H+ + NADH  (cytoplasm)

976. a-galactosidase (stachyose), EC 3.2.1.22
   H2O + stachyose -> D-galactose + raffinose  (cytoplasm)

977. galactokinase, EC 2.7.1.6
   ATP + D-galactose + 0.721774 prot_pool -> ADP + alpha-D-galactose 1-phosphate + H+  (cytoplasm)
   Genes: GAL1

978. 5-methylcytosine deaminase, EC 3.5.4.1
   H+ + H2O + 5-methylcytosine + 0.0286062 prot_pool -> ammonium + thymine  (cytoplasm)
   Genes: FCY1

979. guanylate cyclase, EC 4.6.1.2
   GTP + 0.218232 prot_pool -> 3',5'-cyclic + diphosphate  (cytoplasm)
   Genes: CYR1

980. 3',5'-cyclic-nucleotide phosphodiesterase, EC 3.1.4.53
   3',5'-cyclic + H2O + 2.52902 prot_pool -> GMP + H+  (cytoplasm)
   Genes: PDE2

981. bis(5'-adenosyl)-triphosphatase, EC 3.6.1.29
   H2O + P(1),P(3)-bis(5'-adenosyl) triphosphate + 9.51192 prot_pool -> ADP + AMP + 2 H+  (cytoplasm)
   Genes: HNT2

982. L-hydroxyproline reductase (NADP), EC 1.5.1.2
   1-pyrroline-3-hydroxy-5-carboxylic acid + 2 H+ + NADPH + 0.0020925 prot_pool -> NADP(+) + trans-4-hydroxy-L-proline  (cytoplasm)
   Genes: PRO3

983. trans-4-hydroxy-L-proline dehydrogenase, EC 1.5.1.2
   NAD + trans-4-hydroxy-L-proline + 0.0143486 prot_pool -> 1-pyrroline-3-hydroxy-5-carboxylic acid + 2 H+ + NADH  (cytoplasm)
   Genes: PRO3

984. trans-4-hydroxy-L-proline dehydrogenase (reversible), EC 1.5.1.2
   1-pyrroline-3-hydroxy-5-carboxylic acid + 2 H+ + NADH + 0.00200719 prot_pool -> NAD + trans-4-hydroxy-L-proline  (cytoplasm)
   Genes: PRO3

985. leukotriene A4 hydrolase, EC 3.3.2.6
   H2O + leukotriene A4 + 1.069 prot_pool -> (5S,6S)-di-HETE  (cytoplasm)
   Genes: LAP2

986. leukotriene A4 hydrolase (reversible), EC 3.3.2.6
   (5S,6S)-di-HETE + 4.1321 prot_pool -> H2O + leukotriene A4  (cytoplasm)
   Genes: LAP2

987. leukotriene A4 hydrolase, EC 3.3.2.6
   H2O + leukotriene A4 + 1.069 prot_pool -> Delta(6)-trans,Delta(8)-cis-leukotriene B4  (cytoplasm)
   Genes: LAP2

988. leukotriene A4 hydrolase (reversible), EC 3.3.2.6
   Delta(6)-trans,Delta(8)-cis-leukotriene B4 + 4.1321 prot_pool -> H2O + leukotriene A4  (cytoplasm)
   Genes: LAP2

989. leukotriene A4 hydrolase, EC 3.3.2.6
   H2O + leukotriene A4 + 1.069 prot_pool -> leukotriene B4  (cytoplasm)
   Genes: LAP2

990. leukotriene A4 hydrolase (reversible), EC 3.3.2.6
   leukotriene B4 + 4.1321 prot_pool -> H2O + leukotriene A4  (cytoplasm)
   Genes: LAP2

991. NAD synthase, EC 6.3.5.1
   ATP [nucleus] + deamido-NAD(+) [nucleus] + H2O [nucleus] + L-glutamine [nucleus] + 3.502 prot_pool [cytoplasm] -> AMP [nucleus] + diphosphate [nucleus] + H+ [nucleus] + L-glutamate [nucleus] + NAD [nucleus]
   Genes: QNS1

992. NAD synthase (reversible), EC 6.3.5.1
   AMP [nucleus] + diphosphate [nucleus] + H+ [nucleus] + L-glutamate [nucleus] + NAD [nucleus] + 3.502 prot_pool [cytoplasm] -> ATP [nucleus] + deamido-NAD(+) [nucleus] + H2O [nucleus] + L-glutamine [nucleus]
   Genes: QNS1

993. spontaneous cis-aconitate(3-) to trans-aconitate
   cis-aconitate -> trans-aconitate  (mitochondrion)

994. spontaneous cis-aconitate(3-) to trans-aconitate (reversible)
   trans-aconitate -> cis-aconitate  (mitochondrion)

995. PA kinase (1-16:0, 2-16:1), Golgi membrane
   phosphatidate (1-16:0, 2-16:1) + H+ + ATP -> ADP + 1,2-diacylglycerol 3-diphosphate (1-16:0, 2-16:1)  (Golgi membrane)

996. PA kinase (1-16:0, 2-16:1), Golgi membrane (reversible)
   ADP + 1,2-diacylglycerol 3-diphosphate (1-16:0, 2-16:1) -> phosphatidate (1-16:0, 2-16:1) + H+ + ATP  (Golgi membrane)

997. PA kinase (1-16:1, 2-16:1), Golgi membrane
   phosphatidate (1-16:1, 2-16:1) + H+ + ATP -> ADP + 1,2-diacylglycerol 3-diphosphate (1-16:1, 2-16:1)  (Golgi membrane)

998. PA kinase (1-16:1, 2-16:1), Golgi membrane (reversible)
   ADP + 1,2-diacylglycerol 3-diphosphate (1-16:1, 2-16:1) -> phosphatidate (1-16:1, 2-16:1) + H+ + ATP  (Golgi membrane)

999. PA kinase (1-18:0, 2-16:1), Golgi membrane
   phosphatidate (1-18:0, 2-16:1) + H+ + ATP -> ADP + 1,2-diacylglycerol 3-diphosphate (1-18:0, 2-16:1)  (Golgi membrane)

1000. PA kinase (1-18:0, 2-16:1), Golgi membrane (reversible)
   ADP + 1,2-diacylglycerol 3-diphosphate (1-18:0, 2-16:1) -> phosphatidate (1-18:0, 2-16:1) + H+ + ATP  (Golgi membrane)

1001. PA kinase (1-18:1, 2-16:1), Golgi membrane
   phosphatidate (1-18:1, 2-16:1) + H+ + ATP -> ADP + 1,2-diacylglycerol 3-diphosphate (1-18:1, 2-16:1)  (Golgi membrane)

1002. PA kinase (1-18:1, 2-16:1), Golgi membrane (reversible)
   ADP + 1,2-diacylglycerol 3-diphosphate (1-18:1, 2-16:1) -> phosphatidate (1-18:1, 2-16:1) + H+ + ATP  (Golgi membrane)

1003. PA kinase (1-16:0, 2-18:1), Golgi membrane
   phosphatidate (1-16:0, 2-18:1) + H+ + ATP -> ADP + 1,2-diacylglycerol 3-diphosphate (1-16:0, 2-18:1)  (Golgi membrane)

1004. PA kinase (1-16:0, 2-18:1), Golgi membrane (reversible)
   ADP + 1,2-diacylglycerol 3-diphosphate (1-16:0, 2-18:1) -> phosphatidate (1-16:0, 2-18:1) + H+ + ATP  (Golgi membrane)

1005. PA kinase (1-16:1, 2-18:1), Golgi membrane
   phosphatidate (1-16:1, 2-18:1) + H+ + ATP -> ADP + 1,2-diacylglycerol 3-diphosphate (1-16:1, 2-18:1)  (Golgi membrane)

1006. PA kinase (1-16:1, 2-18:1), Golgi membrane (reversible)
   ADP + 1,2-diacylglycerol 3-diphosphate (1-16:1, 2-18:1) -> phosphatidate (1-16:1, 2-18:1) + H+ + ATP  (Golgi membrane)

1007. PA kinase (1-18:0, 2-18:1), Golgi membrane
   phosphatidate (1-18:0, 2-18:1) + H+ + ATP -> ADP + 1,2-diacylglycerol 3-diphosphate (1-18:0, 2-18:1)  (Golgi membrane)

1008. PA kinase (1-18:0, 2-18:1), Golgi membrane (reversible)
   ADP + 1,2-diacylglycerol 3-diphosphate (1-18:0, 2-18:1) -> phosphatidate (1-18:0, 2-18:1) + H+ + ATP  (Golgi membrane)

1009. PA kinase (1-18:1, 2-18:1), Golgi membrane
   phosphatidate (1-18:1, 2-18:1) + H+ + ATP -> ADP + 1,2-diacylglycerol 3-diphosphate (1-18:1, 2-18:1)  (Golgi membrane)

1010. PA kinase (1-18:1, 2-18:1), Golgi membrane (reversible)
   ADP + 1,2-diacylglycerol 3-diphosphate (1-18:1, 2-18:1) -> phosphatidate (1-18:1, 2-18:1) + H+ + ATP  (Golgi membrane)

1011. PA kinase (1-16:0, 2-16:1), vacuolar membrane
   phosphatidate (1-16:0, 2-16:1) + H+ + ATP -> ADP + 1,2-diacylglycerol 3-diphosphate (1-16:0, 2-16:1)  (vacuolar membrane)

1012. PA kinase (1-16:0, 2-16:1), vacuolar membrane (reversible)
   ADP + 1,2-diacylglycerol 3-diphosphate (1-16:0, 2-16:1) -> phosphatidate (1-16:0, 2-16:1) + H+ + ATP  (vacuolar membrane)

1013. PA kinase (1-16:1, 2-16:1), vacuolar membrane
   phosphatidate (1-16:1, 2-16:1) + H+ + ATP -> ADP + 1,2-diacylglycerol 3-diphosphate (1-16:1, 2-16:1)  (vacuolar membrane)

1014. PA kinase (1-16:1, 2-16:1), vacuolar membrane (reversible)
   ADP + 1,2-diacylglycerol 3-diphosphate (1-16:1, 2-16:1) -> phosphatidate (1-16:1, 2-16:1) + H+ + ATP  (vacuolar membrane)

1015. PA kinase (1-18:0, 2-16:1), vacuolar membrane
   phosphatidate (1-18:0, 2-16:1) + H+ + ATP -> ADP + 1,2-diacylglycerol 3-diphosphate (1-18:0, 2-16:1)  (vacuolar membrane)

1016. PA kinase (1-18:0, 2-16:1), vacuolar membrane (reversible)
   ADP + 1,2-diacylglycerol 3-diphosphate (1-18:0, 2-16:1) -> phosphatidate (1-18:0, 2-16:1) + H+ + ATP  (vacuolar membrane)

1017. PA kinase (1-18:1, 2-16:1), vacuolar membrane
   phosphatidate (1-18:1, 2-16:1) + H+ + ATP -> ADP + 1,2-diacylglycerol 3-diphosphate (1-18:1, 2-16:1)  (vacuolar membrane)

1018. PA kinase (1-18:1, 2-16:1), vacuolar membrane (reversible)
   ADP + 1,2-diacylglycerol 3-diphosphate (1-18:1, 2-16:1) -> phosphatidate (1-18:1, 2-16:1) + H+ + ATP  (vacuolar membrane)

1019. PA kinase (1-16:0, 2-18:1), vacuolar membrane
   phosphatidate (1-16:0, 2-18:1) + H+ + ATP -> ADP + 1,2-diacylglycerol 3-diphosphate (1-16:0, 2-18:1)  (vacuolar membrane)

1020. PA kinase (1-16:0, 2-18:1), vacuolar membrane (reversible)
   ADP + 1,2-diacylglycerol 3-diphosphate (1-16:0, 2-18:1) -> phosphatidate (1-16:0, 2-18:1) + H+ + ATP  (vacuolar membrane)

1021. PA kinase (1-16:1, 2-18:1), vacuolar membrane
   phosphatidate (1-16:1, 2-18:1) + H+ + ATP -> ADP + 1,2-diacylglycerol 3-diphosphate (1-16:1, 2-18:1)  (vacuolar membrane)

1022. PA kinase (1-16:1, 2-18:1), vacuolar membrane (reversible)
   ADP + 1,2-diacylglycerol 3-diphosphate (1-16:1, 2-18:1) -> phosphatidate (1-16:1, 2-18:1) + H+ + ATP  (vacuolar membrane)

1023. PA kinase (1-18:0, 2-18:1), vacuolar membrane
   phosphatidate (1-18:0, 2-18:1) + H+ + ATP -> ADP + 1,2-diacylglycerol 3-diphosphate (1-18:0, 2-18:1)  (vacuolar membrane)

1024. PA kinase (1-18:0, 2-18:1), vacuolar membrane (reversible)
   ADP + 1,2-diacylglycerol 3-diphosphate (1-18:0, 2-18:1) -> phosphatidate (1-18:0, 2-18:1) + H+ + ATP  (vacuolar membrane)

1025. PA kinase (1-18:1, 2-18:1), vacuolar membrane
   phosphatidate (1-18:1, 2-18:1) + H+ + ATP -> ADP + 1,2-diacylglycerol 3-diphosphate (1-18:1, 2-18:1)  (vacuolar membrane)

1026. PA kinase (1-18:1, 2-18:1), vacuolar membrane (reversible)
   ADP + 1,2-diacylglycerol 3-diphosphate (1-18:1, 2-18:1) -> phosphatidate (1-18:1, 2-18:1) + H+ + ATP  (vacuolar membrane)

1027. ADP-ribose 1''-phosphate phosphatase (EC 3.1.3.84) (EC 3.2.2.-) ([Protein ADP-ribosylglutamate] hydrolase)
   H2O + ADP-D-ribose 1''-phosphate + 6.24216 prot_pool -> phosphate + ADP-ribose  (cytoplasm)
   Genes: POA1 or PDL32

1028. ADP-ribose 1''-phosphate phosphatase (EC 3.1.3.84) (EC 3.2.2.-) ([Protein ADP-ribosylglutamate] hydrolase) (reversible)
   phosphate + ADP-ribose + 5.45787 prot_pool -> H2O + ADP-D-ribose 1''-phosphate  (cytoplasm)
   Genes: POA1 or PDL32

1029. ADP-ribose pyrophosphatase (EC 3.6.1.13) (ADP-ribose diphosphatase) (ADP-ribose phosphohydrolase) (Adenosine diphosphoribose pyrophosphatase) (ADPR-PPase)
   H2O + ADP-ribose + 0.20704 prot_pool -> AMP + 2 H+ + D-ribofuranose 5-phosphate  (cytoplasm)
   Genes: YSA1

1030. ADP-ribose pyrophosphatase (EC 3.6.1.13) (ADP-ribose diphosphatase) (ADP-ribose phosphohydrolase) (Adenosine diphosphoribose pyrophosphatase) (ADPR-PPase) (reversible)
   AMP + 2 H+ + D-ribofuranose 5-phosphate + 0.914948 prot_pool -> H2O + ADP-ribose  (cytoplasm)
   Genes: YSA1

1031. Putative aryl-alcohol dehydrogenase AAD3 (EC 1.1.1.-)
   NAD + 3-chlorobenzyl alcohol + 0.188295 prot_pool -> H+ + NADH + 3-chlorobenzaldehyde  (cytoplasm)
   Genes: AAD3 or AAD4 or AAD10 or AAD14 or AAD15 or YPL088W

1032. Putative aryl-alcohol dehydrogenase AAD3 (EC 1.1.1.-) (reversible)
   H+ + NADH + 3-chlorobenzaldehyde + 0.0895218 prot_pool -> NAD + 3-chlorobenzyl alcohol  (cytoplasm)
   Genes: AAD3 or AAD4 or AAD10 or AAD14 or AAD15 or YPL088W

1033. Putative aryl-alcohol dehydrogenase AAD3 (EC 1.1.1.-)
   NAD + 3-hydroxybenzyl alcohol + 0.237503 prot_pool -> H+ + NADH + 3-hydroxybenzaldehyde  (cytoplasm)
   Genes: AAD3 or AAD4 or AAD10 or AAD14 or AAD15 or YPL088W

1034. Putative aryl-alcohol dehydrogenase AAD3 (EC 1.1.1.-) (reversible)
   H+ + NADH + 3-hydroxybenzaldehyde + 0.11686 prot_pool -> NAD + 3-hydroxybenzyl alcohol  (cytoplasm)
   Genes: AAD3 or AAD4 or AAD10 or AAD14 or AAD15 or YPL088W

1035. Putative aryl-alcohol dehydrogenase AAD3 (EC 1.1.1.-)
   NAD + 3-methylbenzyl alcohol + 0.253599 prot_pool -> H+ + NADH + 3-methylbenzaldehyde  (cytoplasm)
   Genes: AAD3 or AAD4 or AAD10 or AAD14 or AAD15 or YPL088W

1036. Putative aryl-alcohol dehydrogenase AAD3 (EC 1.1.1.-) (reversible)
   H+ + NADH + 3-methylbenzaldehyde + 0.0856813 prot_pool -> NAD + 3-methylbenzyl alcohol  (cytoplasm)
   Genes: AAD3 or AAD4 or AAD10 or AAD14 or AAD15 or YPL088W

1037. Putative aryl-alcohol dehydrogenase AAD3 (EC 1.1.1.-)
   NAD + 4-isopropylbenzyl alcohol + 0.183138 prot_pool -> H+ + NADH + p-cumic aldehyde  (cytoplasm)
   Genes: AAD3 or AAD4 or AAD10 or AAD14 or AAD15 or YPL088W

1038. Putative aryl-alcohol dehydrogenase AAD3 (EC 1.1.1.-) (reversible)
   H+ + NADH + p-cumic aldehyde + 0.142685 prot_pool -> NAD + 4-isopropylbenzyl alcohol  (cytoplasm)
   Genes: AAD3 or AAD4 or AAD10 or AAD14 or AAD15 or YPL088W

1039. Putative aryl-alcohol dehydrogenase AAD3 (EC 1.1.1.-)
   NAD + 4-methylbenzyl alcohol + 0.265425 prot_pool -> H+ + NADH + 4-methylbenzaldehyde  (cytoplasm)
   Genes: AAD3 or AAD4 or AAD10 or AAD14 or AAD15 or YPL088W

1040. Putative aryl-alcohol dehydrogenase AAD3 (EC 1.1.1.-) (reversible)
   H+ + NADH + 4-methylbenzaldehyde + 0.108786 prot_pool -> NAD + 4-methylbenzyl alcohol  (cytoplasm)
   Genes: AAD3 or AAD4 or AAD10 or AAD14 or AAD15 or YPL088W

1041. 2-Deoxy-D-glucose 6-phosphate phosphohydrolase, EC 3.1.3.68
   H2O + 2-deoxy-D-glucose 6-phosphate + 2.14629 prot_pool -> phosphate + 2-deoxy-D-glucose  (cytoplasm)
   Genes: DOG2 or DOG1

1042. 2-Deoxy-D-glucose 6-phosphate phosphohydrolase (reversible), EC 3.1.3.68
   phosphate + 2-deoxy-D-glucose + 1.72943 prot_pool -> H2O + 2-deoxy-D-glucose 6-phosphate  (cytoplasm)
   Genes: DOG2 or DOG1

1043. 4-nitrophenyl phosphate phosphohydrolase, EC 3.1.3.41
   H2O + 4-nitrophenyl phosphate + 0.0890561 prot_pool -> H+ + phosphate + 4-nitrophenol  (cytoplasm)
   Genes: PHO13

1044. 4-nitrophenyl phosphate phosphohydrolase (reversible), EC 3.1.3.41
   H+ + phosphate + 4-nitrophenol + 0.0890561 prot_pool -> H2O + 4-nitrophenyl phosphate  (cytoplasm)
   Genes: PHO13

1045. Probable amidase (EC 3.5.1.4)
   ammonium + Acrylic acid + 0.00236396 prot_pool -> H2O + Acrylamide  (cytoplasm)
   Genes: AMD2

1046. Probable amidase (EC 3.5.1.4) (reversible)
   H2O + Acrylamide + 0.0511801 prot_pool -> ammonium + Acrylic acid  (cytoplasm)
   Genes: AMD2

1047. D-serine ammonia-lyase, EC 4.3.1.18
   D-Serine + 0.890266 prot_pool -> ammonium + pyruvate  (cytoplasm)
   Genes: DSD1

1048. Inosine triphosphate pyrophosphatase (ITPase) (Inosine triphosphatase) (EC 3.6.1.9) (Hydroxylaminopurine sensitivity protein 1) (Non-canonical purine NTP pyrophosphatase) (Non-standard purine NTP pyrophosphatase) (Nucleoside-triphosphate diphosphatase) (Nucleoside-triphosphate pyrophosphatase) (NTPase)
   H2O + 2'-deoxyribonucleoside 5'-triphosphate + 0.013668 prot_pool -> diphosphate + H+ + 2'-deoxyribonucleoside 5'-phosphate  (cytoplasm)
   Genes: HAM1

1049. Inosine triphosphate pyrophosphatase (ITPase) (Inosine triphosphatase) (EC 3.6.1.9) (Hydroxylaminopurine sensitivity protein 1) (Non-canonical purine NTP pyrophosphatase) (Non-standard purine NTP pyrophosphatase) (Nucleoside-triphosphate diphosphatase) (Nucleoside-triphosphate pyrophosphatase) (NTPase) (reversible)
   diphosphate + H+ + 2'-deoxyribonucleoside 5'-phosphate + 0.0776828 prot_pool -> H2O + 2'-deoxyribonucleoside 5'-triphosphate  (cytoplasm)
   Genes: HAM1

1050. 2-Propyn-1-al:NAD+ oxidoreductase, EC 1.2.1.3
   H2O + NAD + 2-Propynal + 0.0694201 prot_pool -> 2 H+ + NADH + Propynoate  (cytoplasm)
   Genes: HFD1

1051. 2-Propyn-1-al:NAD+ oxidoreductase (reversible), EC 1.2.1.3
   2 H+ + NADH + Propynoate + 0.0694201 prot_pool -> H2O + NAD + 2-Propynal  (cytoplasm)
   Genes: HFD1

1052. 4-Trimethylammoniobutanal:NAD+ 1-oxidoreductase; 4-Trimethylammoniobutanal:NAD+ oxidoreductase, EC 1.2.1.3
   H2O + NAD + 4-Trimethylammoniobutanal + 0.0694201 prot_pool -> 2 H+ + NADH + 4-Trimethylammoniobutanoate  (cytoplasm)
   Genes: HFD1

1053. 4-Trimethylammoniobutanal:NAD+ 1-oxidoreductase; 4-Trimethylammoniobutanal:NAD+ oxidoreductase (reversible), EC 1.2.1.3
   2 H+ + NADH + 4-Trimethylammoniobutanoate + 0.0694201 prot_pool -> H2O + NAD + 4-Trimethylammoniobutanal  (cytoplasm)
   Genes: HFD1

1054. (S)-Methylmalonate semialdehyde:NAD+ oxidoreductase, EC 1.2.1.3
   H2O + NAD + (S)-Methylmalonate semialdehyde + 0.0694201 prot_pool -> 2 H+ + NADH + Methylmalonate  (cytoplasm)
   Genes: HFD1

1055. (S)-Methylmalonate semialdehyde:NAD+ oxidoreductase (reversible), EC 1.2.1.3
   2 H+ + NADH + Methylmalonate + 0.0694201 prot_pool -> H2O + NAD + (S)-Methylmalonate semialdehyde  (cytoplasm)
   Genes: HFD1

1056. Imidazole acetaldehyde:NAD+ oxidoreductase, EC 1.2.1.3
   H2O + NAD + Imidazole-4-acetaldehyde + 0.0694201 prot_pool -> 2 H+ + NADH + Imidazole-4-acetate  (cytoplasm)
   Genes: HFD1

1057. Imidazole acetaldehyde:NAD+ oxidoreductase (reversible), EC 1.2.1.3
   2 H+ + NADH + Imidazole-4-acetate + 0.0694201 prot_pool -> H2O + NAD + Imidazole-4-acetaldehyde  (cytoplasm)
   Genes: HFD1

1058. 3alpha,7alpha-Dihydroxy-5beta-cholestan-26-al:NAD+ oxidoreductase, EC 1.2.1.3
   H2O + NAD + 3alpha,7alpha-Dihydroxy-5beta-cholestan-26-al + 0.0694201 prot_pool -> 2 H+ + NADH + 3alpha,7alpha-Dihydroxy-5beta-cholestanate  (cytoplasm)
   Genes: HFD1

1059. 3alpha,7alpha-Dihydroxy-5beta-cholestan-26-al:NAD+ oxidoreductase (reversible), EC 1.2.1.3
   2 H+ + NADH + 3alpha,7alpha-Dihydroxy-5beta-cholestanate + 0.0694201 prot_pool -> H2O + NAD + 3alpha,7alpha-Dihydroxy-5beta-cholestan-26-al  (cytoplasm)
   Genes: HFD1

1060. 5-Hydroxyindoleacetaldehyde:NAD+ oxidoreductase, EC 1.2.1.3
   H2O + NAD + 5-Hydroxyindoleacetaldehyde + 0.0694201 prot_pool -> 2 H+ + NADH + 5-Hydroxyindoleacetate  (cytoplasm)
   Genes: HFD1

1061. 5-Hydroxyindoleacetaldehyde:NAD+ oxidoreductase (reversible), EC 1.2.1.3
   2 H+ + NADH + 5-Hydroxyindoleacetate + 0.0694201 prot_pool -> H2O + NAD + 5-Hydroxyindoleacetaldehyde  (cytoplasm)
   Genes: HFD1

1062. N4-Acetylaminobutanal:NAD+ oxidoreductase, EC 1.2.1.3
   H2O + NAD + N4-Acetylaminobutanal + 0.0694201 prot_pool -> 2 H+ + NADH + 4-Acetamidobutanoate  (cytoplasm)
   Genes: HFD1

1063. N4-Acetylaminobutanal:NAD+ oxidoreductase (reversible), EC 1.2.1.3
   2 H+ + NADH + 4-Acetamidobutanoate + 0.0694201 prot_pool -> H2O + NAD + N4-Acetylaminobutanal  (cytoplasm)
   Genes: HFD1

1064. Fatty aldehyde dehydrogenase HFD1 (EC 1.2.1.3)
   H2O + NAD + trans-3-Chloroallyl aldehyde + 0.0694201 prot_pool -> 2 H+ + NADH + trans-3-Chloroacrylic acid  (cytoplasm)
   Genes: HFD1

1065. Fatty aldehyde dehydrogenase HFD1 (EC 1.2.1.3) (reversible)
   2 H+ + NADH + trans-3-Chloroacrylic acid + 0.0694201 prot_pool -> H2O + NAD + trans-3-Chloroallyl aldehyde  (cytoplasm)
   Genes: HFD1

1066. Fatty aldehyde dehydrogenase HFD1 (EC 1.2.1.3)
   H2O + NAD + cis-3-Chloroallyl aldehyde + 0.0694201 prot_pool -> 2 H+ + NADH + cis-3-Chloroacrylic acid  (cytoplasm)
   Genes: HFD1

1067. Fatty aldehyde dehydrogenase HFD1 (EC 1.2.1.3) (reversible)
   2 H+ + NADH + cis-3-Chloroacrylic acid + 0.0694201 prot_pool -> H2O + NAD + cis-3-Chloroallyl aldehyde  (cytoplasm)
   Genes: HFD1

1068. Chloroacetaldehyde:NAD+ oxidoreductase, EC 1.2.1.3
   H2O + NAD + Chloroacetaldehyde + 0.0694201 prot_pool -> 2 H+ + NADH + Chloroacetic acid  (cytoplasm)
   Genes: HFD1

1069. Chloroacetaldehyde:NAD+ oxidoreductase (reversible), EC 1.2.1.3
   2 H+ + NADH + Chloroacetic acid + 0.0694201 prot_pool -> H2O + NAD + Chloroacetaldehyde  (cytoplasm)
   Genes: HFD1

1070. Aldehyde:NAD+ oxidoreductase, EC 1.2.1.3
   H2O + NAD + Perillyl aldehyde + 0.0694201 prot_pool -> 2 H+ + NADH + Perillic acid  (cytoplasm)
   Genes: HFD1

1071. Aldehyde:NAD+ oxidoreductase (reversible), EC 1.2.1.3
   2 H+ + NADH + Perillic acid + 0.0694201 prot_pool -> H2O + NAD + Perillyl aldehyde  (cytoplasm)
   Genes: HFD1

1072. farnesal:NAD+ oxidoreductase, EC 1.2.1.3
   H2O + NAD + 2-trans,6-trans-Farnesal + 0.0694201 prot_pool -> 2 H+ + NADH + Farnesoic acid  (cytoplasm)
   Genes: HFD1

1073. farnesal:NAD+ oxidoreductase (reversible), EC 1.2.1.3
   2 H+ + NADH + Farnesoic acid + 0.0694201 prot_pool -> H2O + NAD + 2-trans,6-trans-Farnesal  (cytoplasm)
   Genes: HFD1

1074. D-O-Phosphoserine phosphohydrolase, EC 3.1.3.3
   H2O + O-phosphonatooxy-D-serine(2-) -> phosphate + D-Serine  (cytoplasm)

1075. D-O-Phosphoserine phosphohydrolase (reversible), EC 3.1.3.3
   phosphate + D-Serine -> H2O + O-phosphonatooxy-D-serine(2-)  (cytoplasm)

1076. palmitoyl-CoA hydrolase, EC 3.1.2.-, 3.1.2.2
   H2O + trans-2,cis-9-octadecadienoyl-CoA -> CoA + H+ + (9Z,12Z)-octadecadienoate  (cytoplasm)